B22L (wtscott31/megasphaera-mjr8396c-gem): pyruvate fermentation to (R)-acetoin II
Organism: an organism or community that the file does not name
7 reactions and 1 gene.

1. pyruvate:pyruvate acetaldehydetransferase (decarboxylating), EC 2.2.1.6
   H+ + 2 Pyruvate => CO2 + ALCTT  (cytosol)
   Genes: NZ_CP007443_1_231
   KEGG R00006; MetaNetX MNXR106335

2. 2-Acetolactate pyruvate-lyase (carboxylating), EC 2.2.1.6
   ALCTT + TPP <=> Pyruvate + 2-Hydroxyethyl-ThPP  (cytosol)
   Genes: NZ_CP007443_1_231
   KEGG R03050; MetaNetX MNXR107912

3. pyruvate:thiamin diphosphate acetaldehydetransferase (decarboxylating), EC 2.2.1.6
   H+ + Pyruvate + TPP => CO2 + 2-Hydroxyethyl-ThPP  (cytosol)
   Genes: NZ_CP007443_1_231
   KEGG R00014; MetaNetX MNXR102428

4. (S)-2-Aceto-2-hydroxybutanoate pyruvate-lyase (carboxylating), EC 2.2.1.6
   2-Hydroxyethyl-ThPP + 2-Oxobutyrate <=> TPP + 2-Aceto-2-hydroxybutanoate  (cytosol)
   Genes: NZ_CP007443_1_231

5. (S)-2-Acetolactate pyruvate-lyase (carboxylating), EC 2.2.1.6
   TPP + (2S)-2-hydroxy-2-methyl-3-oxobutanoate <=> Pyruvate + 2-Hydroxyethyl-ThPP  (cytosol)
   Genes: NZ_CP007443_1_231

6. pyruvate:2-oxobutanoate acetaldehydetransferase (decarboxylating), EC 2.2.1.6
   H+ + Pyruvate + 2-Oxobutyrate => CO2 + 2-Aceto-2-hydroxybutanoate  (cytosol)
   Genes: NZ_CP007443_1_231

7. pyruvate:pyruvate acetaldehydetransferase (decarboxylating), EC 2.2.1.6
   H+ + 2 Pyruvate => CO2 + (2S)-2-hydroxy-2-methyl-3-oxobutanoate  (cytosol)
   Genes: NZ_CP007443_1_231